One subsystem of KB18 (AGStecher/OMM12-Resource), a genome-scale metabolic model of Acutalibacter muris: 3 reactions and 1 gene.

1. 5,6-Dihydrouracil:NADP+ oxidoreductase, EC 1.3.1.2
   NADP + Hydrouracil <-> H+ + NADPH + Uracil  (cytosol)
   Genes: QQR28888_1

2. 5,6-Dihydrothymine:NADP+ oxidoreductase, EC 1.3.1.2
   NADP + Dihydrothymine <-> H+ + NADPH + Thymine  (cytosol)
   Genes: QQR28888_1

3. 5,6-dihydro-5-fluorouracil:NADP+ 5-oxidoreductase, EC 1.3.1.2
   H+ + NADPH + 5-FU <-> NADP + 5-Fluorodihydrouracil  (cytosol)
   Genes: QQR28888_1

Subsystem: thymine degradation